One subsystem of Lactobacillus mucosae strain KHPX11 (Tjmoutinho/Lactobacillus), a genome-scale metabolic model of Limosilactobacillus mucosae: 19 reactions and 5 genes.
The model file names no subsystems; reactions are grouped by the subsystem or pathway that their identifiers have in BiGG, VMH, KEGG or MetaCyc, so a group may be only a fragment of its pathway.

- 2 H+ + Cobalt-precorrin 8 ⇌ Cobyrinate in the cytosol. precorrin-8X methylmutase (EC 5.4.1.2, 5.4.99.60), encoded by 97478_._21_._peg_._753.
- 2 H2O + 2 ATP + 2 L-Glutamine + Cobyrinate ⇌ 2 ADP + 2 Phosphate + 2 L-Glutamate + 2 H+ + Cob(II)yrinate diamide in the cytosol. cobyrinate:L-glutamine amido-ligase (ADP-forming) (EC 6.3.5.11), encoded by 97478_._21_._peg_._1396.
- ATP + L-Glutamate + tRNA-Glu → PPi + AMP + H+ + L-Glutamyl-tRNA-Glu in the cytosol. L-Glutamate:tRNA(Glu) ligase (AMP-forming) (EC 6.1.1.17, 6.1.1.24), encoded by 97478_._21_._peg_._837.
- 3 H+ + Precorrin 8 ⇌ Hydrogenobyrinate in the cytosol. Precorrin 8X 11,12-methylmutase (EC 5.4.1.2, 5.4.99.61), encoded by 97478_._21_._peg_._753.
- ATP + H+ + Cobinamide → Triphosphate + Adenosyl cobinamide in the cytosol. ATP:cobinamide Cobeta-adenosyltransferase (EC 2.5.1.17), no gene assigned.
- ATP + Adenosyl cobinamide ⇌ ADP + H+ + Adenosyl cobinamide phosphate in the cytosol. Adenosyl cobinamide kinase (EC 2.7.1.156), encoded by 97478_._21_._peg_._31.
- GTP + Adenosyl cobinamide ⇌ GDP + H+ + Adenosyl cobinamide phosphate in the cytosol. rxn04413 (EC 2.7.1.156), encoded by 97478_._21_._peg_._31.
- GTP + Adenosyl cobinamide phosphate → PPi + H+ + Adenosylcobinamide-GDP in the cytosol. Adenosyl cobinamide phosphate guanyltransferase (EC 2.7.7.62), no gene assigned.
- alpha-Ribazole + Adenosylcobinamide-GDP → H+ + GMP + Calomide in the cytosol. Adenosylcobalamin 5'-phosphate synthase (EC 2.7.8.26), no gene assigned.
- Nicotinate ribonucleotide + Dimethylbenzimidazole → H+ + Niacin + alpha-Ribazole 5'-phosphate in the cytosol. Nicotinate-nucleotide:dimethylbenzimidazole phospho-D-ribosyltransferase (EC 2.4.2.21), no gene assigned.
- H2O + alpha-Ribazole 5'-phosphate → Phosphate + alpha-Ribazole in the cytosol. alpha-ribazole 5-phosphate phosphatase (EC 3.1.3.73), no gene assigned.
- 6 H2O + 2 Protoporphyrin → 3 O2 + 2 ProtoporphyrinogenIX in the cytosol. Protoporphyrinogen-IX:oxygen oxidoreductase (EC 1.3.3.4), no gene assigned.
- 2 H2O + 2 CO2 + ProtoporphyrinogenIX → O2 + 2 H+ + CoproporphyrinogenIII in the cytosol. Coproporphyrinogen:oxygen oxidoreductase(decarboxylating) (EC 1.3.3.3), no gene assigned.
- 4 CO2 + CoproporphyrinogenIII → 4 H+ + UroporphyrinogenIII in the cytosol. Uroporphyrinogen-III carboxy-lyase (EC 4.1.1.37), no gene assigned.
- 2 S-Adenosyl-L-methionine + UroporphyrinogenIII → 2 S-Adenosyl-homocysteine + H+ + Precorrin 2 in the cytosol. S-Adenosyl-L-methionine:uroporphyrin-III C-methyltransferase (EC 2.1.1.107), no gene assigned.
- NAD + Precorrin 2 → NADH + 2 H+ + Sirohydrochlorin in the cytosol. S-Adenosyl-L-methionine:uroporphyrin-III C-methyltransferase (EC 1.3.1.76), no gene assigned.
- Sirohydrochlorin + Fe2+ → 2 H+ + Siroheme in the cytosol. S-Adenosyl-L-methionine:uroporphyrin-III C-methyltransferase (EC 4.99.1.4), no gene assigned.
- 2 H2O + 4 fe3 → O2 + 4 H+ + 4 Fe2+ in the cytosol. Fe(II):oxygen oxidoreductase (EC 1.16.3.1), no gene assigned.
- Protoporphyrin + Fe2+ ⇌ Heme + 2 H+ in the cytosol. protoheme ferro-lyase (protoporphyrin-forming) (EC 4.99.1.1), encoded by 97478_._21_._peg_._1312.

Genes: 97478_._21_._peg_._837, 97478_._21_._peg_._31, 97478_._21_._peg_._753, 97478_._21_._peg_._1396, 97478_._21_._peg_._1312

Subsystem: Porphyrin and chlorophyll metabolism